One subsystem of Path2Models BMID000000141532, a genome-scale metabolic model of Coxiella burnetii (strain Dugway 5J108-111): 17 reactions and 20 genes.
The model assigns no subsystems; reactions are grouped by the KEGG pathway of their KEGG reaction, so a group may be only a fragment of its pathway. Arrows are two-way because the pipeline did not curate directions.

1. L-Valine:2-oxoglutarate aminotransferase, EC 2.6.1.42, 2.6.1.6
   3-methyl-2-oxobutanoate + L-glutamate <-> L-valine zwitterion + 2-oxoglutarate  (intracellular)
   Genes: CBUD_1654 or CBUD_0652 or MetaCyc_GJTP_1751_MONOMER

2. L-aspartate 1-carboxy-lyase (beta-alanine-forming), EC 4.1.1.11, 4.1.1.15
   H(+) + L-aspartate(1-) <-> CO(2) + beta-alanine zwitterion  (intracellular)
   Genes: CBUD_1651 or MetaCyc_GJTP_1748_MONOMER

3. (R)-Pantoate:beta-alanine ligase (AMP-forming), EC 6.3.2.1
   H(+) + diphosphate(3-) + AMP + (R)-pantothenate <-> beta-alanine zwitterion + ATP + (R)-pantoate  (intracellular)
   Genes: CBUD_1650 or MetaCyc_GJTP_1747_MONOMER

4. Pantothenate amidohydrolase, EC 3.5.1.22
   H2O + (R)-pantothenate <-> beta-alanine zwitterion + (R)-pantoate  (intracellular)
   Genes: CBUD_1650

5. (R)-Pantoate:NADP+ 2-oxidoreductase, EC 1.1.1.169
   H(+) + NADPH + 2-dehydropantoate <-> NADP(+) + (R)-pantoate  (intracellular)

6. N-[(R)-4'-Phosphopantothenoyl]-L-cysteine carboxy-lyase, EC 4.1.1.36
   H(+) + N-[(R)-4-phosphonatopantothenoyl]-L-cysteinate <-> CO(2) + D-pantetheine 4'-phosphate  (intracellular)
   Genes: CBUD_0950 or MetaCyc_GJTP_1009_MONOMER

7. ATP:pantothenate 4'-phosphotransferase, EC 2.7.1.33, 2.7.1.34
   H(+) + D-pantetheine 4'-phosphate + ADP <-> pantetheine + ATP  (intracellular)
   Genes: CBUD_1896

8. ATP:pantetheine-4'-phosphate adenylyltransferase, EC 2.7.7.3
   H(+) + ATP + D-pantetheine 4'-phosphate <-> diphosphate(3-) + 3'-dephospho-CoA(2-)  (intracellular)
   Genes: CBUD_1793 or MetaCyc_GJTP_1889_MONOMER

9. ATP:dephospho-CoA 3'-phosphotransferase, EC 2.7.1.24
   H(+) + CoA + ADP <-> ATP + 3'-dephospho-CoA(2-)  (intracellular)
   Genes: CBUD_1954 or MetaCyc_GJTP_2057_MONOMER

10. Dephospho-CoA nucleotidohydrolase, EC 3.6.1.9
   H2O + 3'-dephospho-CoA(2-) <-> 2 H(+) + AMP + D-pantetheine 4'-phosphate  (intracellular)
   Genes: CBUD_1793

11. [Acyl-carrier-protein] 4'-pantetheine-phosphohydrolase, EC 3.1.4.14
   H2O + holo-[acyl-carrier protein] <-> apo-[acyl-carrier protein] + D-pantetheine 4'-phosphate  (intracellular)

12. CoA:apo-[acyl-carrier-protein] pantetheinephosphotransferase, EC 2.7.8.-, 2.7.8.7
   CoA + apo-[acyl-carrier protein] <-> adenosine 3',5'-bisphosphate + holo-[acyl-carrier protein]  (intracellular)
   Genes: CBUD_1875 or MetaCyc_GJTP_162_MONOMER or MetaCyc_GJTP_1971_MONOMER

13. (R)-4'-Phosphopantothenate:L-cysteine ligase, EC 6.3.2.5
   H(+) + diphosphate(3-) + AMP + N-[(R)-4-phosphonatopantothenoyl]-L-cysteinate <-> ATP + (R)-4'-phosphopantothenate + L-cysteine zwitterion  (intracellular)
   Genes: CBUD_0950

14. (R)-4'-Phosphopantothenate:L-cysteine ligase, EC 6.3.2.5
   (R)-4'-phosphopantothenate + L-cysteine zwitterion + CTP(3-) <-> H(+) + diphosphate(3-) + CMP + N-[(R)-4-phosphonatopantothenoyl]-L-cysteinate  (intracellular)
   Genes: CBUD_0950 or MetaCyc_GJTP_1009_MONOMER

15. ATP:pantothenate 4'-phosphotransferase, EC 2.7.1.33
   H(+) + N-[(R)-4-phosphonatopantothenoyl]-L-cysteinate + ADP <-> ATP + N-[(R)-pantothenoyl]-L-cysteinate  (intracellular)
   Genes: CBUD_1896

16. ATP:pantothenate 4'-phosphotransferase, EC 2.7.1.33
   H(+) + (R)-4'-phosphopantothenate + ADP <-> ATP + (R)-pantothenate  (intracellular)
   Genes: CBUD_1896 or MetaCyc_GJTP_1995_MONOMER

17. 5,10-Methylenetetrahydrofolate:3-methyl-2-oxobutanoate hydroxymethyltransferase, EC 2.1.2.11
   (6R)-5,10-methylenetetrahydrofolate + H2O + 3-methyl-2-oxobutanoate <-> (6S)-5,6,7,8-tetrahydrofolate + 2-dehydropantoate  (intracellular)
   Genes: CBUD_1649 or MetaCyc_GJTP_1746_MONOMER

Genes: CBUD_1654, CBUD_0652, MetaCyc_GJTP_1751_MONOMER, CBUD_1650, MetaCyc_GJTP_1747_MONOMER, CBUD_1651, MetaCyc_GJTP_1748_MONOMER, CBUD_1954, MetaCyc_GJTP_2057_MONOMER, CBUD_1896, CBUD_0950, MetaCyc_GJTP_1009_MONOMER, MetaCyc_GJTP_1995_MONOMER, CBUD_1649, MetaCyc_GJTP_1746_MONOMER, CBUD_1793, MetaCyc_GJTP_1889_MONOMER, CBUD_1875, MetaCyc_GJTP_162_MONOMER, MetaCyc_GJTP_1971_MONOMER

Subsystem: Pantothenate and CoA biosynthesis